Robinsoniella_peoriensis_WT_SEED_model (LuisSoares/MMinte): Phosphonate and phosphinate metabolism
Organism: Robinsoniella peoriensis
3 reactions and 3 genes.
The model file names no subsystems; reactions are grouped by the subsystem or pathway that their identifiers have in BiGG, VMH, KEGG or MetaCyc, so a group may be only a fragment of its pathway.

reaction | equation | compartment | EC | gene rule | PMID
rxn02961_c0: CTP:ethanolamine-phosphate cytidylyltransferase | CTP + Ciliatine ⇌ PPi + H+ + CMPciliatine | cytosol_0 | 2.7.7.14 | fig|180332.3.peg.4514 | -
rxn02900_c0: (2-Aminoethyl)phosphonate:pyruvate aminotransferase | Pyruvate + Ciliatine ⇌ L-Alanine + Phosphonoacetaldehyde | cytosol_0 | 2.6.1.37 | fig|180332.3.peg.284 | -
rxn00537_c0: 2-Phosphonoacetaldehyde phosphonohydrolase | H2O + Phosphonoacetaldehyde → Phosphate + H+ + Acetaldehyde | cytosol_0 | 3.11.1.1 | fig|180332.3.peg.283 | -